1-acyl-sn-glycerol-3-phosphate acyltransferase epsilon (gene AGPAT5, UniProt Q9NUQ2, HMDBP03003, locus 8p23.1); also called 1-AGP acyltransferase 5, 1-AGPAT 5, 1-acylglycerol-3-phosphate O-acyltransferase 5, LPAAT-epsilon, Lysophosphatidic acid acyltransferase epsilon (part 87 of 90)

Organism: Homo sapiens

Associated metabolites:
PA(22:5(7Z,10Z,13Z,16Z,19Z)/18:1(11Z)); PA(22:5(7Z,10Z,13Z,16Z,19Z)/18:1(12Z)-2OH(9,10)); PA(22:5(7Z,10Z,13Z,16Z,19Z)/18:1(12Z)-O(9S,10R)); PA(22:5(7Z,10Z,13Z,16Z,19Z)/18:1(9Z)); PA(22:5(7Z,10Z,13Z,16Z,19Z)/18:1(9Z)-O(12,13)); PA(22:5(7Z,10Z,13Z,16Z,19Z)/18:2(10E,12Z)+=O(9)); PA(22:5(7Z,10Z,13Z,16Z,19Z)/18:2(9Z,11E)+=O(13)); PA(22:5(7Z,10Z,13Z,16Z,19Z)/18:2(9Z,12Z)); PA(22:5(7Z,10Z,13Z,16Z,19Z)/18:3(10,12,15)-OH(9)); PA(22:5(7Z,10Z,13Z,16Z,19Z)/18:3(6Z,9Z,12Z)); PA(22:5(7Z,10Z,13Z,16Z,19Z)/18:3(9,11,15)-OH(13)); PA(22:5(7Z,10Z,13Z,16Z,19Z)/18:3(9Z,12Z,15Z)); PA(22:5(7Z,10Z,13Z,16Z,19Z)/18:4(6Z,9Z,12Z,15Z)); PA(22:5(7Z,10Z,13Z,16Z,19Z)/20:0); PA(22:5(7Z,10Z,13Z,16Z,19Z)/20:1(11Z)); PA(22:5(7Z,10Z,13Z,16Z,19Z)/20:2(11Z,14Z)); PA(22:5(7Z,10Z,13Z,16Z,19Z)/20:3(5Z,11Z,14Z)-O(8,9)); PA(22:5(7Z,10Z,13Z,16Z,19Z)/20:3(5Z,8Z,11Z)); PA(22:5(7Z,10Z,13Z,16Z,19Z)/20:3(5Z,8Z,11Z)-O(14R,15S)); PA(22:5(7Z,10Z,13Z,16Z,19Z)/20:3(5Z,8Z,14Z)-O(11S,12R)); PA(22:5(7Z,10Z,13Z,16Z,19Z)/20:3(6,8,11)-OH(5)); PA(22:5(7Z,10Z,13Z,16Z,19Z)/20:3(8Z,11Z,14Z)); PA(22:5(7Z,10Z,13Z,16Z,19Z)/20:3(8Z,11Z,14Z)-2OH(5,6)); PA(22:5(7Z,10Z,13Z,16Z,19Z)/20:3(8Z,11Z,14Z)-O(5,6)); PA(22:5(7Z,10Z,13Z,16Z,19Z)/20:4(5E,8Z,12Z,14Z)-OH(11R)); PA(22:5(7Z,10Z,13Z,16Z,19Z)/20:4(5Z,7E,11Z,14Z)-OH(9)); PA(22:5(7Z,10Z,13Z,16Z,19Z)/20:4(5Z,8Z,10E,14Z)-OH(12S)); PA(22:5(7Z,10Z,13Z,16Z,19Z)/20:4(5Z,8Z,11Z,13E)+=O(15)); PA(22:5(7Z,10Z,13Z,16Z,19Z)/20:4(5Z,8Z,11Z,13E)-OH(15S)); PA(22:5(7Z,10Z,13Z,16Z,19Z)/20:4(5Z,8Z,11Z,14Z)); PA(22:5(7Z,10Z,13Z,16Z,19Z)/20:4(5Z,8Z,11Z,14Z)-OH(16R)); PA(22:5(7Z,10Z,13Z,16Z,19Z)/20:4(5Z,8Z,11Z,14Z)-OH(17)); PA(22:5(7Z,10Z,13Z,16Z,19Z)/20:4(5Z,8Z,11Z,14Z)-OH(18R)); PA(22:5(7Z,10Z,13Z,16Z,19Z)/20:4(5Z,8Z,11Z,14Z)-OH(19S)); PA(22:5(7Z,10Z,13Z,16Z,19Z)/20:4(5Z,8Z,11Z,14Z)-OH(20)); PA(22:5(7Z,10Z,13Z,16Z,19Z)/20:4(6E,8Z,11Z,13E)-2OH(5S,15S)); PA(22:5(7Z,10Z,13Z,16Z,19Z)/20:4(6E,8Z,11Z,14Z)+=O(5)); PA(22:5(7Z,10Z,13Z,16Z,19Z)/20:4(6E,8Z,11Z,14Z)-OH(5S)); PA(22:5(7Z,10Z,13Z,16Z,19Z)/20:4(6Z,8E,10E,14Z)-2OH(5S,12R)); PA(22:5(7Z,10Z,13Z,16Z,19Z)/20:4(7E,9E,11Z,13E)-3OH(5S,6R,15S)); PA(22:5(7Z,10Z,13Z,16Z,19Z)/20:4(8Z,11Z,14Z,17Z)); PA(22:5(7Z,10Z,13Z,16Z,19Z)/20:4(8Z,11Z,14Z,17Z)-2OH(5S,6R)); PA(22:5(7Z,10Z,13Z,16Z,19Z)/20:5(5Z,8Z,10E,14Z,17Z)-OH(12)); PA(22:5(7Z,10Z,13Z,16Z,19Z)/20:5(5Z,8Z,11Z,14Z,16E)-OH(18)); PA(22:5(7Z,10Z,13Z,16Z,19Z)/20:5(5Z,8Z,11Z,14Z,16E)-OH(18R)); PA(22:5(7Z,10Z,13Z,16Z,19Z)/20:5(5Z,8Z,11Z,14Z,17Z)); PA(22:5(7Z,10Z,13Z,16Z,19Z)/20:5(6E,8Z,11Z,14Z,17Z)-OH(5)); PA(22:5(7Z,10Z,13Z,16Z,19Z)/20:5(7Z,9Z,11E,13E,17Z)-3OH(5,6,15)); PA(22:5(7Z,10Z,13Z,16Z,19Z)/22:0); PA(22:5(7Z,10Z,13Z,16Z,19Z)/22:1(13Z)); PA(22:5(7Z,10Z,13Z,16Z,19Z)/22:2(13Z,16Z)); PA(22:5(7Z,10Z,13Z,16Z,19Z)/22:4(7Z,10Z,13Z,16Z)); PA(22:5(7Z,10Z,13Z,16Z,19Z)/22:5(4Z,7Z,10Z,13Z,16Z)); PA(22:5(7Z,10Z,13Z,16Z,19Z)/22:5(4Z,7Z,10Z,13Z,19Z)-O(16,17)); PA(22:5(7Z,10Z,13Z,16Z,19Z)/22:5(7Z,10Z,13Z,16Z,19Z)); PA(22:5(7Z,10Z,13Z,16Z,19Z)/22:6(4Z,7Z,10Z,12E,16Z,19Z)-OH(14)); PA(22:5(7Z,10Z,13Z,16Z,19Z)/22:6(4Z,7Z,10Z,13E,15E,19Z)-OH(17)); PA(22:5(7Z,10Z,13Z,16Z,19Z)/22:6(4Z,7Z,10Z,13Z,16Z,19Z)); PA(22:5(7Z,10Z,13Z,16Z,19Z)/22:6(4Z,7Z,11E,13Z,15E,19Z)-2OH(10S,17)); PA(22:5(7Z,10Z,13Z,16Z,19Z)/22:6(4Z,8Z,10Z,13Z,16Z,19Z)-OH(7)); PA(22:5(7Z,10Z,13Z,16Z,19Z)/22:6(5Z,7Z,10Z,13Z,16Z,19Z)-OH(4)); PA(22:5(7Z,10Z,13Z,16Z,19Z)/22:6(5Z,8E,10Z,13Z,15E,19Z)-2OH(7S, 17S)); PA(22:5(7Z,10Z,13Z,16Z,19Z)/24:0); PA(22:5(7Z,10Z,13Z,16Z,19Z)/24:1(15Z)); PA(22:5(7Z,10Z,13Z,16Z,19Z)/5-iso PGF2VI); PA(22:5(7Z,10Z,13Z,16Z,19Z)/6 keto-PGF1alpha); PA(22:5(7Z,10Z,13Z,16Z,19Z)/LTE4); PA(22:5(7Z,10Z,13Z,16Z,19Z)/PGD1); PA(22:5(7Z,10Z,13Z,16Z,19Z)/PGD2); PA(22:5(7Z,10Z,13Z,16Z,19Z)/PGE1); PA(22:5(7Z,10Z,13Z,16Z,19Z)/PGE2); PA(22:5(7Z,10Z,13Z,16Z,19Z)/PGF1alpha); PA(22:5(7Z,10Z,13Z,16Z,19Z)/PGF2alpha); PA(22:5(7Z,10Z,13Z,16Z,19Z)/PGJ2); PA(22:5(7Z,10Z,13Z,16Z,19Z)/TXB2); PA(22:6(4Z,7Z,10Z,12E,16Z,19Z)-OH(14)/10:0); PA(22:6(4Z,7Z,10Z,12E,16Z,19Z)-OH(14)/12:0); PA(22:6(4Z,7Z,10Z,12E,16Z,19Z)-OH(14)/13:0); PA(22:6(4Z,7Z,10Z,12E,16Z,19Z)-OH(14)/14:0); PA(22:6(4Z,7Z,10Z,12E,16Z,19Z)-OH(14)/14:1(9Z)); PA(22:6(4Z,7Z,10Z,12E,16Z,19Z)-OH(14)/15:0); PA(22:6(4Z,7Z,10Z,12E,16Z,19Z)-OH(14)/16:0); PA(22:6(4Z,7Z,10Z,12E,16Z,19Z)-OH(14)/16:1(9Z)); PA(22:6(4Z,7Z,10Z,12E,16Z,19Z)-OH(14)/17:0); PA(22:6(4Z,7Z,10Z,12E,16Z,19Z)-OH(14)/18:0); PA(22:6(4Z,7Z,10Z,12E,16Z,19Z)-OH(14)/18:1(11Z)); PA(22:6(4Z,7Z,10Z,12E,16Z,19Z)-OH(14)/18:1(9Z)); PA(22:6(4Z,7Z,10Z,12E,16Z,19Z)-OH(14)/18:2(9Z,11Z)); PA(22:6(4Z,7Z,10Z,12E,16Z,19Z)-OH(14)/18:2(9Z,12Z)); PA(22:6(4Z,7Z,10Z,12E,16Z,19Z)-OH(14)/18:3(6Z,9Z,12Z)); PA(22:6(4Z,7Z,10Z,12E,16Z,19Z)-OH(14)/18:3(9Z,12Z,15Z)); PA(22:6(4Z,7Z,10Z,12E,16Z,19Z)-OH(14)/18:4(6Z,9Z,12Z,15Z)); PA(22:6(4Z,7Z,10Z,12E,16Z,19Z)-OH(14)/19:0); PA(22:6(4Z,7Z,10Z,12E,16Z,19Z)-OH(14)/19:2(10Z,13Z)); PA(22:6(4Z,7Z,10Z,12E,16Z,19Z)-OH(14)/20:0); PA(22:6(4Z,7Z,10Z,12E,16Z,19Z)-OH(14)/20:1(11Z)); PA(22:6(4Z,7Z,10Z,12E,16Z,19Z)-OH(14)/20:3(5Z,8Z,11Z)); PA(22:6(4Z,7Z,10Z,12E,16Z,19Z)-OH(14)/20:3(8Z,11Z,14Z)); PA(22:6(4Z,7Z,10Z,12E,16Z,19Z)-OH(14)/20:4(5Z,8Z,11Z,14Z)); PA(22:6(4Z,7Z,10Z,12E,16Z,19Z)-OH(14)/20:4(8Z,11Z,14Z,17Z)); PA(22:6(4Z,7Z,10Z,12E,16Z,19Z)-OH(14)/20:5(5Z,8Z,11Z,14Z,17Z)); PA(22:6(4Z,7Z,10Z,12E,16Z,19Z)-OH(14)/21:0); PA(22:6(4Z,7Z,10Z,12E,16Z,19Z)-OH(14)/22:0); PA(22:6(4Z,7Z,10Z,12E,16Z,19Z)-OH(14)/22:1(13Z)); PA(22:6(4Z,7Z,10Z,12E,16Z,19Z)-OH(14)/22:2(13Z,16Z)); PA(22:6(4Z,7Z,10Z,12E,16Z,19Z)-OH(14)/22:4(7Z,10Z,13Z,16Z)); PA(22:6(4Z,7Z,10Z,12E,16Z,19Z)-OH(14)/22:5(4Z,7Z,10Z,13Z,16Z)); PA(22:6(4Z,7Z,10Z,12E,16Z,19Z)-OH(14)/22:5(7Z,10Z,13Z,16Z,19Z)); PA(22:6(4Z,7Z,10Z,12E,16Z,19Z)-OH(14)/22:6(4Z,7Z,10Z,13Z,16Z,19Z)); PA(22:6(4Z,7Z,10Z,12E,16Z,19Z)-OH(14)/24:0); PA(22:6(4Z,7Z,10Z,12E,16Z,19Z)-OH(14)/24:1(15Z)); PA(22:6(4Z,7Z,10Z,12E,16Z,19Z)-OH(14)/2:0); PA(22:6(4Z,7Z,10Z,12E,16Z,19Z)-OH(14)/8:0); PA(22:6(4Z,7Z,10Z,12E,16Z,19Z)-OH(14)/a-13:0); PA(22:6(4Z,7Z,10Z,12E,16Z,19Z)-OH(14)/a-15:0); PA(22:6(4Z,7Z,10Z,12E,16Z,19Z)-OH(14)/a-17:0); PA(22:6(4Z,7Z,10Z,12E,16Z,19Z)-OH(14)/a-21:0); PA(22:6(4Z,7Z,10Z,12E,16Z,19Z)-OH(14)/a-25:0); PA(22:6(4Z,7Z,10Z,12E,16Z,19Z)-OH(14)/i-12:0); PA(22:6(4Z,7Z,10Z,12E,16Z,19Z)-OH(14)/i-13:0); PA(22:6(4Z,7Z,10Z,12E,16Z,19Z)-OH(14)/i-14:0); PA(22:6(4Z,7Z,10Z,12E,16Z,19Z)-OH(14)/i-15:0); PA(22:6(4Z,7Z,10Z,12E,16Z,19Z)-OH(14)/i-16:0); PA(22:6(4Z,7Z,10Z,12E,16Z,19Z)-OH(14)/i-17:0); PA(22:6(4Z,7Z,10Z,12E,16Z,19Z)-OH(14)/i-18:0); PA(22:6(4Z,7Z,10Z,12E,16Z,19Z)-OH(14)/i-19:0); PA(22:6(4Z,7Z,10Z,12E,16Z,19Z)-OH(14)/i-20:0); PA(22:6(4Z,7Z,10Z,12E,16Z,19Z)-OH(14)/i-21:0); PA(22:6(4Z,7Z,10Z,12E,16Z,19Z)-OH(14)/i-22:0); PA(22:6(4Z,7Z,10Z,12E,16Z,19Z)-OH(14)/i-24:0); PA(22:6(4Z,7Z,10Z,12E,16Z,19Z)-OH(14)/P-16:0); PA(22:6(4Z,7Z,10Z,13E,15E,19Z)-OH(17)/10:0); PA(22:6(4Z,7Z,10Z,13E,15E,19Z)-OH(17)/12:0); PA(22:6(4Z,7Z,10Z,13E,15E,19Z)-OH(17)/13:0); PA(22:6(4Z,7Z,10Z,13E,15E,19Z)-OH(17)/14:0); PA(22:6(4Z,7Z,10Z,13E,15E,19Z)-OH(17)/14:1(9Z)); PA(22:6(4Z,7Z,10Z,13E,15E,19Z)-OH(17)/15:0); PA(22:6(4Z,7Z,10Z,13E,15E,19Z)-OH(17)/16:0); PA(22:6(4Z,7Z,10Z,13E,15E,19Z)-OH(17)/16:1(9Z)); PA(22:6(4Z,7Z,10Z,13E,15E,19Z)-OH(17)/17:0); PA(22:6(4Z,7Z,10Z,13E,15E,19Z)-OH(17)/18:0); PA(22:6(4Z,7Z,10Z,13E,15E,19Z)-OH(17)/18:1(11Z)); PA(22:6(4Z,7Z,10Z,13E,15E,19Z)-OH(17)/18:1(9Z)); PA(22:6(4Z,7Z,10Z,13E,15E,19Z)-OH(17)/18:2(9Z,11Z)); PA(22:6(4Z,7Z,10Z,13E,15E,19Z)-OH(17)/18:2(9Z,12Z)); PA(22:6(4Z,7Z,10Z,13E,15E,19Z)-OH(17)/18:3(6Z,9Z,12Z)); PA(22:6(4Z,7Z,10Z,13E,15E,19Z)-OH(17)/18:3(9Z,12Z,15Z)); PA(22:6(4Z,7Z,10Z,13E,15E,19Z)-OH(17)/18:4(6Z,9Z,12Z,15Z)); PA(22:6(4Z,7Z,10Z,13E,15E,19Z)-OH(17)/19:0); PA(22:6(4Z,7Z,10Z,13E,15E,19Z)-OH(17)/19:2(10Z,13Z)); PA(22:6(4Z,7Z,10Z,13E,15E,19Z)-OH(17)/20:0); PA(22:6(4Z,7Z,10Z,13E,15E,19Z)-OH(17)/20:1(11Z)); PA(22:6(4Z,7Z,10Z,13E,15E,19Z)-OH(17)/20:2(11Z,14Z)); PA(22:6(4Z,7Z,10Z,13E,15E,19Z)-OH(17)/20:3(5Z,8Z,11Z)); PA(22:6(4Z,7Z,10Z,13E,15E,19Z)-OH(17)/20:3(8Z,11Z,14Z)); PA(22:6(4Z,7Z,10Z,13E,15E,19Z)-OH(17)/20:4(5Z,8Z,11Z,14Z)); PA(22:6(4Z,7Z,10Z,13E,15E,19Z)-OH(17)/20:4(8Z,11Z,14Z,17Z)); PA(22:6(4Z,7Z,10Z,13E,15E,19Z)-OH(17)/20:5(5Z,8Z,11Z,14Z,17Z)); PA(22:6(4Z,7Z,10Z,13E,15E,19Z)-OH(17)/21:0); PA(22:6(4Z,7Z,10Z,13E,15E,19Z)-OH(17)/22:0); PA(22:6(4Z,7Z,10Z,13E,15E,19Z)-OH(17)/22:1(13Z)); PA(22:6(4Z,7Z,10Z,13E,15E,19Z)-OH(17)/22:2(13Z,16Z)); PA(22:6(4Z,7Z,10Z,13E,15E,19Z)-OH(17)/22:4(7Z,10Z,13Z,16Z)); PA(22:6(4Z,7Z,10Z,13E,15E,19Z)-OH(17)/22:5(4Z,7Z,10Z,13Z,16Z)); PA(22:6(4Z,7Z,10Z,13E,15E,19Z)-OH(17)/22:5(7Z,10Z,13Z,16Z,19Z)); PA(22:6(4Z,7Z,10Z,13E,15E,19Z)-OH(17)/22:6(4Z,7Z,10Z,13Z,16Z,19Z)); PA(22:6(4Z,7Z,10Z,13E,15E,19Z)-OH(17)/24:0); PA(22:6(4Z,7Z,10Z,13E,15E,19Z)-OH(17)/24:1(15Z)); PA(22:6(4Z,7Z,10Z,13E,15E,19Z)-OH(17)/2:0); PA(22:6(4Z,7Z,10Z,13E,15E,19Z)-OH(17)/8:0); PA(22:6(4Z,7Z,10Z,13E,15E,19Z)-OH(17)/a-13:0); PA(22:6(4Z,7Z,10Z,13E,15E,19Z)-OH(17)/a-15:0); PA(22:6(4Z,7Z,10Z,13E,15E,19Z)-OH(17)/a-17:0); PA(22:6(4Z,7Z,10Z,13E,15E,19Z)-OH(17)/a-21:0); PA(22:6(4Z,7Z,10Z,13E,15E,19Z)-OH(17)/a-25:0); PA(22:6(4Z,7Z,10Z,13E,15E,19Z)-OH(17)/i-12:0); PA(22:6(4Z,7Z,10Z,13E,15E,19Z)-OH(17)/i-13:0); PA(22:6(4Z,7Z,10Z,13E,15E,19Z)-OH(17)/i-14:0); PA(22:6(4Z,7Z,10Z,13E,15E,19Z)-OH(17)/i-15:0); PA(22:6(4Z,7Z,10Z,13E,15E,19Z)-OH(17)/i-16:0); PA(22:6(4Z,7Z,10Z,13E,15E,19Z)-OH(17)/i-17:0); PA(22:6(4Z,7Z,10Z,13E,15E,19Z)-OH(17)/i-18:0); PA(22:6(4Z,7Z,10Z,13E,15E,19Z)-OH(17)/i-19:0); PA(22:6(4Z,7Z,10Z,13E,15E,19Z)-OH(17)/i-20:0); PA(22:6(4Z,7Z,10Z,13E,15E,19Z)-OH(17)/i-21:0); PA(22:6(4Z,7Z,10Z,13E,15E,19Z)-OH(17)/i-22:0); PA(22:6(4Z,7Z,10Z,13E,15E,19Z)-OH(17)/i-24:0); PA(22:6(4Z,7Z,10Z,13E,15E,19Z)-OH(17)/P-16:0); PA(22:6(4Z,7Z,10Z,13Z,16Z,19Z)/14:0); PA(22:6(4Z,7Z,10Z,13Z,16Z,19Z)/14:1(9Z)); PA(22:6(4Z,7Z,10Z,13Z,16Z,19Z)/15:0); PA(22:6(4Z,7Z,10Z,13Z,16Z,19Z)/16:0); PA(22:6(4Z,7Z,10Z,13Z,16Z,19Z)/16:1(9Z)); PA(22:6(4Z,7Z,10Z,13Z,16Z,19Z)/18:0); PA(22:6(4Z,7Z,10Z,13Z,16Z,19Z)/18:1(11Z)); PA(22:6(4Z,7Z,10Z,13Z,16Z,19Z)/18:1(12Z)-2OH(9,10)); PA(22:6(4Z,7Z,10Z,13Z,16Z,19Z)/18:1(12Z)-O(9S,10R)); PA(22:6(4Z,7Z,10Z,13Z,16Z,19Z)/18:1(9Z)); PA(22:6(4Z,7Z,10Z,13Z,16Z,19Z)/18:1(9Z)-O(12,13)); PA(22:6(4Z,7Z,10Z,13Z,16Z,19Z)/18:2(10E,12Z)+=O(9)); PA(22:6(4Z,7Z,10Z,13Z,16Z,19Z)/18:2(9Z,11E)+=O(13)); PA(22:6(4Z,7Z,10Z,13Z,16Z,19Z)/18:2(9Z,12Z)); PA(22:6(4Z,7Z,10Z,13Z,16Z,19Z)/18:3(10,12,15)-OH(9)); PA(22:6(4Z,7Z,10Z,13Z,16Z,19Z)/18:3(6Z,9Z,12Z)); PA(22:6(4Z,7Z,10Z,13Z,16Z,19Z)/18:3(9,11,15)-OH(13)); PA(22:6(4Z,7Z,10Z,13Z,16Z,19Z)/18:3(9Z,12Z,15Z)); PA(22:6(4Z,7Z,10Z,13Z,16Z,19Z)/18:4(6Z,9Z,12Z,15Z)); PA(22:6(4Z,7Z,10Z,13Z,16Z,19Z)/20:0); PA(22:6(4Z,7Z,10Z,13Z,16Z,19Z)/20:1(11Z)); PA(22:6(4Z,7Z,10Z,13Z,16Z,19Z)/20:2(11Z,14Z)); PA(22:6(4Z,7Z,10Z,13Z,16Z,19Z)/20:3(5Z,11Z,14Z)-O(8,9)); PA(22:6(4Z,7Z,10Z,13Z,16Z,19Z)/20:3(5Z,8Z,11Z)); PA(22:6(4Z,7Z,10Z,13Z,16Z,19Z)/20:3(5Z,8Z,11Z)-O(14R,15S)); PA(22:6(4Z,7Z,10Z,13Z,16Z,19Z)/20:3(5Z,8Z,14Z)-O(11S,12R)); PA(22:6(4Z,7Z,10Z,13Z,16Z,19Z)/20:3(6,8,11)-OH(5)); PA(22:6(4Z,7Z,10Z,13Z,16Z,19Z)/20:3(8Z,11Z,14Z)); PA(22:6(4Z,7Z,10Z,13Z,16Z,19Z)/20:3(8Z,11Z,14Z)-2OH(5,6)); PA(22:6(4Z,7Z,10Z,13Z,16Z,19Z)/20:3(8Z,11Z,14Z)-O(5,6)); PA(22:6(4Z,7Z,10Z,13Z,16Z,19Z)/20:4(5E,8Z,12Z,14Z)-OH(11R)); PA(22:6(4Z,7Z,10Z,13Z,16Z,19Z)/20:4(5Z,7E,11Z,14Z)-OH(9)); PA(22:6(4Z,7Z,10Z,13Z,16Z,19Z)/20:4(5Z,8Z,10E,14Z)-OH(12S)); PA(22:6(4Z,7Z,10Z,13Z,16Z,19Z)/20:4(5Z,8Z,11Z,13E)+=O(15)); PA(22:6(4Z,7Z,10Z,13Z,16Z,19Z)/20:4(5Z,8Z,11Z,13E)-OH(15S)); PA(22:6(4Z,7Z,10Z,13Z,16Z,19Z)/20:4(5Z,8Z,11Z,14Z)); PA(22:6(4Z,7Z,10Z,13Z,16Z,19Z)/20:4(5Z,8Z,11Z,14Z)-OH(16R)); PA(22:6(4Z,7Z,10Z,13Z,16Z,19Z)/20:4(5Z,8Z,11Z,14Z)-OH(17)); PA(22:6(4Z,7Z,10Z,13Z,16Z,19Z)/20:4(5Z,8Z,11Z,14Z)-OH(18R)); PA(22:6(4Z,7Z,10Z,13Z,16Z,19Z)/20:4(5Z,8Z,11Z,14Z)-OH(19S)); PA(22:6(4Z,7Z,10Z,13Z,16Z,19Z)/20:4(5Z,8Z,11Z,14Z)-OH(20)); PA(22:6(4Z,7Z,10Z,13Z,16Z,19Z)/20:4(6E,8Z,11Z,13E)-2OH(5S,15S)); PA(22:6(4Z,7Z,10Z,13Z,16Z,19Z)/20:4(6E,8Z,11Z,14Z)+=O(5)); PA(22:6(4Z,7Z,10Z,13Z,16Z,19Z)/20:4(6E,8Z,11Z,14Z)-OH(5S)); PA(22:6(4Z,7Z,10Z,13Z,16Z,19Z)/20:4(6Z,8E,10E,14Z)-2OH(5S,12R)); PA(22:6(4Z,7Z,10Z,13Z,16Z,19Z)/20:4(7E,9E,11Z,13E)-3OH(5S,6R,15S)); PA(22:6(4Z,7Z,10Z,13Z,16Z,19Z)/20:4(8Z,11Z,14Z,17Z)); PA(22:6(4Z,7Z,10Z,13Z,16Z,19Z)/20:4(8Z,11Z,14Z,17Z)-2OH(5S,6R)); PA(22:6(4Z,7Z,10Z,13Z,16Z,19Z)/20:5(5Z,8Z,10E,14Z,17Z)-OH(12)); PA(22:6(4Z,7Z,10Z,13Z,16Z,19Z)/20:5(5Z,8Z,11Z,14Z,16E)-OH(18)); PA(22:6(4Z,7Z,10Z,13Z,16Z,19Z)/20:5(5Z,8Z,11Z,14Z,16E)-OH(18R)); PA(22:6(4Z,7Z,10Z,13Z,16Z,19Z)/20:5(5Z,8Z,11Z,14Z,17Z)); PA(22:6(4Z,7Z,10Z,13Z,16Z,19Z)/20:5(6E,8Z,11Z,14Z,17Z)-OH(5)); PA(22:6(4Z,7Z,10Z,13Z,16Z,19Z)/20:5(7Z,9Z,11E,13E,17Z)-3OH(5,6,15)); PA(22:6(4Z,7Z,10Z,13Z,16Z,19Z)/22:0); PA(22:6(4Z,7Z,10Z,13Z,16Z,19Z)/22:1(13Z)); PA(22:6(4Z,7Z,10Z,13Z,16Z,19Z)/22:2(13Z,16Z)); PA(22:6(4Z,7Z,10Z,13Z,16Z,19Z)/22:4(7Z,10Z,13Z,16Z)); PA(22:6(4Z,7Z,10Z,13Z,16Z,19Z)/22:5(4Z,7Z,10Z,13Z,16Z)); PA(22:6(4Z,7Z,10Z,13Z,16Z,19Z)/22:5(4Z,7Z,10Z,13Z,19Z)-O(16,17)); PA(22:6(4Z,7Z,10Z,13Z,16Z,19Z)/22:5(7Z,10Z,13Z,16Z,19Z)); PA(22:6(4Z,7Z,10Z,13Z,16Z,19Z)/22:6(4Z,7Z,10Z,12E,16Z,19Z)-OH(14)); PA(22:6(4Z,7Z,10Z,13Z,16Z,19Z)/22:6(4Z,7Z,10Z,13E,15E,19Z)-OH(17)); PA(22:6(4Z,7Z,10Z,13Z,16Z,19Z)/22:6(4Z,7Z,10Z,13Z,16Z,19Z)); PA(22:6(4Z,7Z,10Z,13Z,16Z,19Z)/22:6(4Z,7Z,11E,13Z,15E,19Z)-2OH(10S,17)); PA(22:6(4Z,7Z,10Z,13Z,16Z,19Z)/22:6(4Z,8Z,10Z,13Z,16Z,19Z)-OH(7)); PA(22:6(4Z,7Z,10Z,13Z,16Z,19Z)/22:6(5Z,7Z,10Z,13Z,16Z,19Z)-OH(4)); PA(22:6(4Z,7Z,10Z,13Z,16Z,19Z)/22:6(5Z,8E,10Z,13Z,15E,19Z)-2OH(7S, 17S)); PA(22:6(4Z,7Z,10Z,13Z,16Z,19Z)/24:0); PA(22:6(4Z,7Z,10Z,13Z,16Z,19Z)/24:1(15Z)); PA(22:6(4Z,7Z,10Z,13Z,16Z,19Z)/5-iso PGF2VI); PA(22:6(4Z,7Z,10Z,13Z,16Z,19Z)/6 keto-PGF1alpha); PA(22:6(4Z,7Z,10Z,13Z,16Z,19Z)/LTE4); PA(22:6(4Z,7Z,10Z,13Z,16Z,19Z)/PGD1); PA(22:6(4Z,7Z,10Z,13Z,16Z,19Z)/PGD2); PA(22:6(4Z,7Z,10Z,13Z,16Z,19Z)/PGE1); PA(22:6(4Z,7Z,10Z,13Z,16Z,19Z)/PGE2); PA(22:6(4Z,7Z,10Z,13Z,16Z,19Z)/PGF1alpha); PA(22:6(4Z,7Z,10Z,13Z,16Z,19Z)/PGF2alpha); PA(22:6(4Z,7Z,10Z,13Z,16Z,19Z)/PGJ2); PA(22:6(4Z,7Z,10Z,13Z,16Z,19Z)/TXB2); PA(22:6(4Z,7Z,11E,13Z,15E,19Z)-2OH(10S,17)/10:0); PA(22:6(4Z,7Z,11E,13Z,15E,19Z)-2OH(10S,17)/12:0); PA(22:6(4Z,7Z,11E,13Z,15E,19Z)-2OH(10S,17)/13:0); PA(22:6(4Z,7Z,11E,13Z,15E,19Z)-2OH(10S,17)/14:0); PA(22:6(4Z,7Z,11E,13Z,15E,19Z)-2OH(10S,17)/14:1(9Z)); PA(22:6(4Z,7Z,11E,13Z,15E,19Z)-2OH(10S,17)/15:0); PA(22:6(4Z,7Z,11E,13Z,15E,19Z)-2OH(10S,17)/16:0); PA(22:6(4Z,7Z,11E,13Z,15E,19Z)-2OH(10S,17)/16:1(9Z)); PA(22:6(4Z,7Z,11E,13Z,15E,19Z)-2OH(10S,17)/17:0); PA(22:6(4Z,7Z,11E,13Z,15E,19Z)-2OH(10S,17)/18:0); PA(22:6(4Z,7Z,11E,13Z,15E,19Z)-2OH(10S,17)/18:1(11Z)); PA(22:6(4Z,7Z,11E,13Z,15E,19Z)-2OH(10S,17)/18:1(9Z)); PA(22:6(4Z,7Z,11E,13Z,15E,19Z)-2OH(10S,17)/18:2(9Z,11Z)); PA(22:6(4Z,7Z,11E,13Z,15E,19Z)-2OH(10S,17)/18:2(9Z,12Z)); PA(22:6(4Z,7Z,11E,13Z,15E,19Z)-2OH(10S,17)/18:3(6Z,9Z,12Z)); PA(22:6(4Z,7Z,11E,13Z,15E,19Z)-2OH(10S,17)/18:3(9Z,12Z,15Z)); PA(22:6(4Z,7Z,11E,13Z,15E,19Z)-2OH(10S,17)/18:4(6Z,9Z,12Z,15Z)); PA(22:6(4Z,7Z,11E,13Z,15E,19Z)-2OH(10S,17)/19:0); PA(22:6(4Z,7Z,11E,13Z,15E,19Z)-2OH(10S,17)/19:2(10Z,13Z)); PA(22:6(4Z,7Z,11E,13Z,15E,19Z)-2OH(10S,17)/20:0); PA(22:6(4Z,7Z,11E,13Z,15E,19Z)-2OH(10S,17)/20:1(11Z)); PA(22:6(4Z,7Z,11E,13Z,15E,19Z)-2OH(10S,17)/20:2(11Z,14Z)); PA(22:6(4Z,7Z,11E,13Z,15E,19Z)-2OH(10S,17)/20:3(5Z,8Z,11Z)); PA(22:6(4Z,7Z,11E,13Z,15E,19Z)-2OH(10S,17)/20:3(8Z,11Z,14Z)); PA(22:6(4Z,7Z,11E,13Z,15E,19Z)-2OH(10S,17)/20:4(5Z,8Z,11Z,14Z)); PA(22:6(4Z,7Z,11E,13Z,15E,19Z)-2OH(10S,17)/20:4(8Z,11Z,14Z,17Z)); PA(22:6(4Z,7Z,11E,13Z,15E,19Z)-2OH(10S,17)/20:5(5Z,8Z,11Z,14Z,17Z)); PA(22:6(4Z,7Z,11E,13Z,15E,19Z)-2OH(10S,17)/21:0); PA(22:6(4Z,7Z,11E,13Z,15E,19Z)-2OH(10S,17)/22:0); PA(22:6(4Z,7Z,11E,13Z,15E,19Z)-2OH(10S,17)/22:1(13Z)); PA(22:6(4Z,7Z,11E,13Z,15E,19Z)-2OH(10S,17)/22:2(13Z,16Z)); PA(22:6(4Z,7Z,11E,13Z,15E,19Z)-2OH(10S,17)/22:4(7Z,10Z,13Z,16Z)); PA(22:6(4Z,7Z,11E,13Z,15E,19Z)-2OH(10S,17)/22:5(4Z,7Z,10Z,13Z,16Z)); PA(22:6(4Z,7Z,11E,13Z,15E,19Z)-2OH(10S,17)/22:5(7Z,10Z,13Z,16Z,19Z)); PA(22:6(4Z,7Z,11E,13Z,15E,19Z)-2OH(10S,17)/22:6(4Z,7Z,10Z,13Z,16Z,19Z)); PA(22:6(4Z,7Z,11E,13Z,15E,19Z)-2OH(10S,17)/24:0); PA(22:6(4Z,7Z,11E,13Z,15E,19Z)-2OH(10S,17)/24:1(15Z)); PA(22:6(4Z,7Z,11E,13Z,15E,19Z)-2OH(10S,17)/2:0); PA(22:6(4Z,7Z,11E,13Z,15E,19Z)-2OH(10S,17)/8:0); PA(22:6(4Z,7Z,11E,13Z,15E,19Z)-2OH(10S,17)/a-13:0); PA(22:6(4Z,7Z,11E,13Z,15E,19Z)-2OH(10S,17)/a-15:0); PA(22:6(4Z,7Z,11E,13Z,15E,19Z)-2OH(10S,17)/a-17:0); PA(22:6(4Z,7Z,11E,13Z,15E,19Z)-2OH(10S,17)/a-21:0); PA(22:6(4Z,7Z,11E,13Z,15E,19Z)-2OH(10S,17)/a-25:0); PA(22:6(4Z,7Z,11E,13Z,15E,19Z)-2OH(10S,17)/i-12:0); PA(22:6(4Z,7Z,11E,13Z,15E,19Z)-2OH(10S,17)/i-13:0); PA(22:6(4Z,7Z,11E,13Z,15E,19Z)-2OH(10S,17)/i-14:0); PA(22:6(4Z,7Z,11E,13Z,15E,19Z)-2OH(10S,17)/i-15:0); PA(22:6(4Z,7Z,11E,13Z,15E,19Z)-2OH(10S,17)/i-16:0); PA(22:6(4Z,7Z,11E,13Z,15E,19Z)-2OH(10S,17)/i-17:0); PA(22:6(4Z,7Z,11E,13Z,15E,19Z)-2OH(10S,17)/i-18:0); PA(22:6(4Z,7Z,11E,13Z,15E,19Z)-2OH(10S,17)/i-19:0); PA(22:6(4Z,7Z,11E,13Z,15E,19Z)-2OH(10S,17)/i-20:0); PA(22:6(4Z,7Z,11E,13Z,15E,19Z)-2OH(10S,17)/i-21:0); PA(22:6(4Z,7Z,11E,13Z,15E,19Z)-2OH(10S,17)/i-22:0); PA(22:6(4Z,7Z,11E,13Z,15E,19Z)-2OH(10S,17)/i-24:0); PA(22:6(4Z,7Z,11E,13Z,15E,19Z)-2OH(10S,17)/P-16:0); PA(22:6(4Z,8Z,10Z,13Z,16Z,19Z)-OH(7)/10:0); PA(22:6(4Z,8Z,10Z,13Z,16Z,19Z)-OH(7)/12:0); PA(22:6(4Z,8Z,10Z,13Z,16Z,19Z)-OH(7)/13:0); PA(22:6(4Z,8Z,10Z,13Z,16Z,19Z)-OH(7)/14:0); PA(22:6(4Z,8Z,10Z,13Z,16Z,19Z)-OH(7)/14:1(9Z)); PA(22:6(4Z,8Z,10Z,13Z,16Z,19Z)-OH(7)/15:0); PA(22:6(4Z,8Z,10Z,13Z,16Z,19Z)-OH(7)/16:0); PA(22:6(4Z,8Z,10Z,13Z,16Z,19Z)-OH(7)/16:1(9Z)); PA(22:6(4Z,8Z,10Z,13Z,16Z,19Z)-OH(7)/17:0); PA(22:6(4Z,8Z,10Z,13Z,16Z,19Z)-OH(7)/18:0); PA(22:6(4Z,8Z,10Z,13Z,16Z,19Z)-OH(7)/18:1(11Z)); PA(22:6(4Z,8Z,10Z,13Z,16Z,19Z)-OH(7)/18:1(9Z)); PA(22:6(4Z,8Z,10Z,13Z,16Z,19Z)-OH(7)/18:2(9Z,11Z)); PA(22:6(4Z,8Z,10Z,13Z,16Z,19Z)-OH(7)/18:2(9Z,12Z)); PA(22:6(4Z,8Z,10Z,13Z,16Z,19Z)-OH(7)/18:3(6Z,9Z,12Z)); PA(22:6(4Z,8Z,10Z,13Z,16Z,19Z)-OH(7)/18:3(9Z,12Z,15Z)); PA(22:6(4Z,8Z,10Z,13Z,16Z,19Z)-OH(7)/18:4(6Z,9Z,12Z,15Z)); PA(22:6(4Z,8Z,10Z,13Z,16Z,19Z)-OH(7)/19:0); PA(22:6(4Z,8Z,10Z,13Z,16Z,19Z)-OH(7)/19:2(10Z,13Z)); PA(22:6(4Z,8Z,10Z,13Z,16Z,19Z)-OH(7)/20:0); PA(22:6(4Z,8Z,10Z,13Z,16Z,19Z)-OH(7)/20:1(11Z)); PA(22:6(4Z,8Z,10Z,13Z,16Z,19Z)-OH(7)/20:2(11Z,14Z)); PA(22:6(4Z,8Z,10Z,13Z,16Z,19Z)-OH(7)/20:3(5Z,8Z,11Z)); PA(22:6(4Z,8Z,10Z,13Z,16Z,19Z)-OH(7)/20:3(8Z,11Z,14Z)); PA(22:6(4Z,8Z,10Z,13Z,16Z,19Z)-OH(7)/20:4(5Z,8Z,11Z,14Z)); PA(22:6(4Z,8Z,10Z,13Z,16Z,19Z)-OH(7)/20:4(8Z,11Z,14Z,17Z)); PA(22:6(4Z,8Z,10Z,13Z,16Z,19Z)-OH(7)/20:5(5Z,8Z,11Z,14Z,17Z)); PA(22:6(4Z,8Z,10Z,13Z,16Z,19Z)-OH(7)/21:0); PA(22:6(4Z,8Z,10Z,13Z,16Z,19Z)-OH(7)/22:0); PA(22:6(4Z,8Z,10Z,13Z,16Z,19Z)-OH(7)/22:1(13Z)); PA(22:6(4Z,8Z,10Z,13Z,16Z,19Z)-OH(7)/22:2(13Z,16Z)); PA(22:6(4Z,8Z,10Z,13Z,16Z,19Z)-OH(7)/22:4(7Z,10Z,13Z,16Z)); PA(22:6(4Z,8Z,10Z,13Z,16Z,19Z)-OH(7)/22:5(4Z,7Z,10Z,13Z,16Z)); PA(22:6(4Z,8Z,10Z,13Z,16Z,19Z)-OH(7)/22:5(7Z,10Z,13Z,16Z,19Z)); PA(22:6(4Z,8Z,10Z,13Z,16Z,19Z)-OH(7)/22:6(4Z,7Z,10Z,13Z,16Z,19Z)); PA(22:6(4Z,8Z,10Z,13Z,16Z,19Z)-OH(7)/24:0); PA(22:6(4Z,8Z,10Z,13Z,16Z,19Z)-OH(7)/24:1(15Z)); PA(22:6(4Z,8Z,10Z,13Z,16Z,19Z)-OH(7)/2:0); PA(22:6(4Z,8Z,10Z,13Z,16Z,19Z)-OH(7)/8:0); PA(22:6(4Z,8Z,10Z,13Z,16Z,19Z)-OH(7)/a-13:0); PA(22:6(4Z,8Z,10Z,13Z,16Z,19Z)-OH(7)/a-15:0); PA(22:6(4Z,8Z,10Z,13Z,16Z,19Z)-OH(7)/a-17:0); PA(22:6(4Z,8Z,10Z,13Z,16Z,19Z)-OH(7)/a-21:0); PA(22:6(4Z,8Z,10Z,13Z,16Z,19Z)-OH(7)/a-25:0); PA(22:6(4Z,8Z,10Z,13Z,16Z,19Z)-OH(7)/i-12:0); PA(22:6(4Z,8Z,10Z,13Z,16Z,19Z)-OH(7)/i-13:0); PA(22:6(4Z,8Z,10Z,13Z,16Z,19Z)-OH(7)/i-14:0); PA(22:6(4Z,8Z,10Z,13Z,16Z,19Z)-OH(7)/i-15:0); PA(22:6(4Z,8Z,10Z,13Z,16Z,19Z)-OH(7)/i-16:0); PA(22:6(4Z,8Z,10Z,13Z,16Z,19Z)-OH(7)/i-17:0); PA(22:6(4Z,8Z,10Z,13Z,16Z,19Z)-OH(7)/i-18:0); PA(22:6(4Z,8Z,10Z,13Z,16Z,19Z)-OH(7)/i-19:0); PA(22:6(4Z,8Z,10Z,13Z,16Z,19Z)-OH(7)/i-20:0); PA(22:6(4Z,8Z,10Z,13Z,16Z,19Z)-OH(7)/i-21:0); PA(22:6(4Z,8Z,10Z,13Z,16Z,19Z)-OH(7)/i-22:0); PA(22:6(4Z,8Z,10Z,13Z,16Z,19Z)-OH(7)/i-24:0); PA(22:6(4Z,8Z,10Z,13Z,16Z,19Z)-OH(7)/P-16:0); PA(22:6(5Z,7Z,10Z,13Z,16Z,19Z)-OH(4)/10:0); PA(22:6(5Z,7Z,10Z,13Z,16Z,19Z)-OH(4)/12:0); PA(22:6(5Z,7Z,10Z,13Z,16Z,19Z)-OH(4)/13:0); PA(22:6(5Z,7Z,10Z,13Z,16Z,19Z)-OH(4)/14:0); PA(22:6(5Z,7Z,10Z,13Z,16Z,19Z)-OH(4)/14:1(9Z)); PA(22:6(5Z,7Z,10Z,13Z,16Z,19Z)-OH(4)/15:0); PA(22:6(5Z,7Z,10Z,13Z,16Z,19Z)-OH(4)/16:0); PA(22:6(5Z,7Z,10Z,13Z,16Z,19Z)-OH(4)/16:1(9Z)); PA(22:6(5Z,7Z,10Z,13Z,16Z,19Z)-OH(4)/17:0); PA(22:6(5Z,7Z,10Z,13Z,16Z,19Z)-OH(4)/18:0); PA(22:6(5Z,7Z,10Z,13Z,16Z,19Z)-OH(4)/18:1(11Z)); PA(22:6(5Z,7Z,10Z,13Z,16Z,19Z)-OH(4)/18:1(9Z)); PA(22:6(5Z,7Z,10Z,13Z,16Z,19Z)-OH(4)/18:2(9Z,11Z)); PA(22:6(5Z,7Z,10Z,13Z,16Z,19Z)-OH(4)/18:2(9Z,12Z)); PA(22:6(5Z,7Z,10Z,13Z,16Z,19Z)-OH(4)/18:3(6Z,9Z,12Z)); PA(22:6(5Z,7Z,10Z,13Z,16Z,19Z)-OH(4)/18:3(9Z,12Z,15Z)); PA(22:6(5Z,7Z,10Z,13Z,16Z,19Z)-OH(4)/18:4(6Z,9Z,12Z,15Z)); PA(22:6(5Z,7Z,10Z,13Z,16Z,19Z)-OH(4)/19:0); PA(22:6(5Z,7Z,10Z,13Z,16Z,19Z)-OH(4)/19:2(10Z,13Z)); PA(22:6(5Z,7Z,10Z,13Z,16Z,19Z)-OH(4)/20:0); PA(22:6(5Z,7Z,10Z,13Z,16Z,19Z)-OH(4)/20:1(11Z)); PA(22:6(5Z,7Z,10Z,13Z,16Z,19Z)-OH(4)/20:2(11Z,14Z)); PA(22:6(5Z,7Z,10Z,13Z,16Z,19Z)-OH(4)/20:3(5Z,8Z,11Z)); PA(22:6(5Z,7Z,10Z,13Z,16Z,19Z)-OH(4)/20:3(8Z,11Z,14Z)); PA(22:6(5Z,7Z,10Z,13Z,16Z,19Z)-OH(4)/20:4(5Z,8Z,11Z,14Z)); PA(22:6(5Z,7Z,10Z,13Z,16Z,19Z)-OH(4)/20:4(8Z,11Z,14Z,17Z)); PA(22:6(5Z,7Z,10Z,13Z,16Z,19Z)-OH(4)/20:5(5Z,8Z,11Z,14Z,17Z)); PA(22:6(5Z,7Z,10Z,13Z,16Z,19Z)-OH(4)/21:0); PA(22:6(5Z,7Z,10Z,13Z,16Z,19Z)-OH(4)/22:0); PA(22:6(5Z,7Z,10Z,13Z,16Z,19Z)-OH(4)/22:1(13Z)); PA(22:6(5Z,7Z,10Z,13Z,16Z,19Z)-OH(4)/22:2(13Z,16Z)); PA(22:6(5Z,7Z,10Z,13Z,16Z,19Z)-OH(4)/22:4(7Z,10Z,13Z,16Z)); PA(22:6(5Z,7Z,10Z,13Z,16Z,19Z)-OH(4)/22:5(4Z,7Z,10Z,13Z,16Z)); PA(22:6(5Z,7Z,10Z,13Z,16Z,19Z)-OH(4)/22:5(7Z,10Z,13Z,16Z,19Z)); PA(22:6(5Z,7Z,10Z,13Z,16Z,19Z)-OH(4)/22:6(4Z,7Z,10Z,13Z,16Z,19Z)); PA(22:6(5Z,7Z,10Z,13Z,16Z,19Z)-OH(4)/24:0); PA(22:6(5Z,7Z,10Z,13Z,16Z,19Z)-OH(4)/24:1(15Z)); PA(22:6(5Z,7Z,10Z,13Z,16Z,19Z)-OH(4)/8:0); PA(22:6(5Z,7Z,10Z,13Z,16Z,19Z)-OH(4)/a-13:0); PA(22:6(5Z,7Z,10Z,13Z,16Z,19Z)-OH(4)/a-15:0); PA(22:6(5Z,7Z,10Z,13Z,16Z,19Z)-OH(4)/a-17:0); PA(22:6(5Z,7Z,10Z,13Z,16Z,19Z)-OH(4)/a-21:0); PA(22:6(5Z,7Z,10Z,13Z,16Z,19Z)-OH(4)/a-25:0); PA(22:6(5Z,7Z,10Z,13Z,16Z,19Z)-OH(4)/i-12:0); PA(22:6(5Z,7Z,10Z,13Z,16Z,19Z)-OH(4)/i-13:0); PA(22:6(5Z,7Z,10Z,13Z,16Z,19Z)-OH(4)/i-14:0); PA(22:6(5Z,7Z,10Z,13Z,16Z,19Z)-OH(4)/i-15:0); PA(22:6(5Z,7Z,10Z,13Z,16Z,19Z)-OH(4)/i-16:0); PA(22:6(5Z,7Z,10Z,13Z,16Z,19Z)-OH(4)/i-17:0); PA(22:6(5Z,7Z,10Z,13Z,16Z,19Z)-OH(4)/i-18:0); PA(22:6(5Z,7Z,10Z,13Z,16Z,19Z)-OH(4)/i-19:0); PA(22:6(5Z,7Z,10Z,13Z,16Z,19Z)-OH(4)/i-20:0); PA(22:6(5Z,7Z,10Z,13Z,16Z,19Z)-OH(4)/i-21:0); PA(22:6(5Z,7Z,10Z,13Z,16Z,19Z)-OH(4)/i-22:0); PA(22:6(5Z,7Z,10Z,13Z,16Z,19Z)-OH(4)/i-24:0); PA(22:6(5Z,7Z,10Z,13Z,16Z,19Z)-OH(4)/P-16:0); PA(22:6(5Z,8E,10Z,13Z,15E,19Z)-2OH(7S, 17S)/10:0)